No description (dengxiao01/model_contorl): Purine and Pyrimidine Biosynthesis
Organism: Enterococcus faecalis V583
13 reactions and 13 genes.
The model file names no subsystems; reactions are grouped by the subsystem or pathway that their identifiers have in BiGG, VMH, KEGG or MetaCyc, so a group may be only a fragment of its pathway.

1. mnxr188145, EC 1.6.6.8, 1.7.1.7
   GMP + 2 H(+) + NADPH ⇌ IMP + NADP(+) + NH4(+)  (generic compartment 1)
   Genes: guaC;EF_2429

2. mnxr188247, EC 2.1.2.3, 3.5.4.10
   IMP + H2O ⇌ 5-formamido-1-(5-phospho-D-ribosyl)imidazole-4-carboxamide  (generic compartment 1)
   Genes: purH;EF_1778

3. mnxr190625, EC 2.1.2.3
   (6S)-10-formyltetrahydrofolate + 5-amino-1-(5-phospho-beta-D-ribosyl)imidazole-4-carboxamide ⇌ (6S)-5,6,7,8-tetrahydrofolate + 5-formamido-1-(5-phospho-D-ribosyl)imidazole-4-carboxamide  (generic compartment 1)
   Genes: purH;EF_1778

4. mnxr192666, EC 6.3.4.4
   IMP + GTP + L-aspartate + 2 H(+) ⇌ GDP + N6-(1,2-Dicarboxyethyl)-AMP + phosphate  (generic compartment 1)
   Genes: purA;EF_0014

5. mnxr188594, EC 4.1.1.23
   orotidine 5'-phosphate + H(+) ⇌ UMP + CO2  (generic compartment 1)
   Genes: pyrF;EF_1713

6. mnxr188600, EC 2.4.2.10
   orotidine 5'-phosphate + diphosphate ⇌ 5-phospho-alpha-D-ribose 1-diphosphate + orotate  (generic compartment 1)
   Genes: pyrE;EF_1712

7. mnxr97425, EC 1.3.98.1
   orotate + succinate ⇌ (S)-dihydroorotate + fumarate  (generic compartment 1)
   Genes: pyrDA;pydA;pyrD-1;EF_0285

8. mnxr97428, EC 3.5.2.3
   H(+) + N-carbamoyl-L-aspartate ⇌ (S)-dihydroorotate + H2O  (generic compartment 1)
   Genes: pyrC;EF_1718

9. mnxr192558, EC 2.1.3.2
   L-aspartate + carbamoyl phosphate ⇌ H(+) + N-carbamoyl-L-aspartate + phosphate  (generic compartment 1)
   Genes: pyrB;EF_1719

10. mnxr108734, EC 6.3.3.1
   2-formamido-N(1)-(5-O-phospho-beta-D-ribosyl)acetamidine + ATP ⇌ 5-amino-1-(5-phospho-beta-D-ribosyl)imidazole + H(+) + ADP + phosphate  (generic compartment 1)
   Genes: purM;EF_1780

11. mnxr165854, EC 6.3.5.3
   N(2)-formyl-N(1)-(5-phospho-beta-D-ribosyl)glycinamide + L-glutamine + ATP + H2O ⇌ 2-formamido-N(1)-(5-O-phospho-beta-D-ribosyl)acetamidine + H(+) + ADP + L-glutamate + phosphate  (generic compartment 1)
   Genes: purL;EF_1782 or purQ;EF_1783

12. mnxr188149, EC 6.3.5.2
   GMP + diphosphate + 2 H(+) + AMP + L-glutamate ⇌ XMP + L-glutamine + ATP + H2O  (generic compartment 1)
   Genes: guaA;EF_0167

13. mnxr190850, EC 6.3.4.2
   UTP + L-glutamine + ATP + H2O ⇌ CTP + 2 H(+) + ADP + L-glutamate + phosphate  (generic compartment 1)
   Genes: pyrG;EF_1147

Genes: purM;EF_1780, purL;EF_1782, purQ;EF_1783, guaC;EF_2429, guaA;EF_0167, purH;EF_1778, pyrF;EF_1713, pyrE;EF_1712, pyrG;EF_1147, pyrB;EF_1719, purA;EF_0014, pyrDA;pydA;pyrD-1;EF_0285, pyrC;EF_1718